LiL1_transposed_filled_constrained (YahyaFarooqi/AntiGEM): Cell wall
Organism: Bacillus subtilis subsp. subtilis str. 168
9 reactions and 13 genes.
The model file names no subsystems; reactions are grouped by the subsystem or pathway that their identifiers have in BiGG, VMH, KEGG or MetaCyc, so a group may be only a fragment of its pathway.

1. Lipoteichoic acid synthesis  n24   linked  glucose substituted (LIPO1S24_BS)
   2400 CDPglycerol + Diglucosyl 1 2 diacylglycerol + 2400 UDPglucose → 2400 CMP + 4800 H+ + Lipoteichoic acid n24 linked glucose substituted + 2400 UDP  (cytosol)

2. Lipoteichoic acid synthesis  n24   linked  N acetylglucosamine substituted (LIPO2S24_BS)
   2400 CDPglycerol + Diglucosyl 1 2 diacylglycerol + 2400 UDP-N-acetyl-D-glucosamine → 2400 CMP + 4800 H+ + Lipoteichoic acid n24 linked N acetyl D glucosamine + 2400 UDP  (cytosol)

3. Lipoteichoic acid synthesis  n24   linked  unsubstituted (LIPO4S24_BS)
   2400 CDPglycerol + Diglucosyl 1 2 diacylglycerol → 2400 CMP + 2400 H+ + Lipoteichoic acid n24 linked unsubstituted  (cytosol)

4. Lipoteichoic acid synthesis  n24   unliked  D alanine substituted (LIPO3S24_BS)
   2400 D-Alanine + 2400 ATP + 2400 CDPglycerol + Diglucosyl 1 2 diacylglycerol + 2400 H2O → 2400 AMP + 2400 CMP + 4800 H+ + Lipoteichoic acid n24 linked D alanine substituted + 2400 Diphosphate  (cytosol)
   Genes: dltA [BSU38500] and dltB [BSU38510] and dltC [BSU38520] and dltD [BSU38530]

5. Peptidoglycan subunit synthesis (PPTGS_BS)
   Undecaprenyl-diphospho-N-acetylmuramoyl-(N-acetylglucosamine)-L-ala-D-glu-meso-2,6-diaminopimeloyl-D-ala-D-ala → H+ + Peptidoglycan subunit of Bacillus subtilis + Undecaprenyl diphosphate  (cytosol)

6. Glycerol teichoic acid  n45   unlinked  unsubstituted (TECA1S45)
   45 CDPglycerol + UDP-N-acetyl-D-glucosamine + UDP-N-acetyl-D-mannosamine → 45 CMP + Glycerol teichoic acid n45 unlinked unsubstituted + 46 H+ + UDP + UMP  (cytosol)
   Genes: tagA [BSU35750] and tagB [BSU35760] and tagF [BSU35720] and tagG [BSU35710] and tagH [BSU35700] and tagO [BSU35530]

7. Minor teichoic acid synthesis  n30 (TECA4S_BS)
   30 H2O + 30 UDP N acetyl D galactosamine + 30 UDPglucose → 60 H+ + Minor teichoic acid acetylgalactosamine glucose phosphate n30 + 30 UDP + 30 UMP  (cytosol)
   Genes: ggaA [BSU35690] and ggaB [BSU35680]

8. Glycerol teichoic acid  n45   unlinked  D ala substituted (TECA2S45)
   45 D-Alanine + 45 ATP + 45 CDPglycerol + 45 H2O + UDP-N-acetyl-D-glucosamine + UDP-N-acetyl-D-mannosamine → 45 AMP + 45 CMP + Glycerol teichoic acid n45 unlinked D ala substituted + 91 H+ + 45 Diphosphate + UDP + UMP  (cytosol)
   Genes: dltA [BSU38500] and dltB [BSU38510] and dltC [BSU38520] and dltD [BSU38530] and tagA [BSU35750] and tagB [BSU35760] and tagF [BSU35720] and tagG [BSU35710] and tagH [BSU35700] and tagO [BSU35530]

9. Glycerol teichoic acid  n45   unlinked  glucose substituted (TECA3S45)
   45 CDPglycerol + H2O + UDP-N-acetyl-D-glucosamine + UDP-N-acetyl-D-mannosamine + 45 UDPglucose → 45 CMP + Glycerol teichoic acid n45 unlinked glucose substituted + 91 H+ + 46 UDP + UMP  (cytosol)
   Genes: tagA [BSU35750] and tagB [BSU35760] and tagE [BSU35730] and tagF [BSU35720] and tagG [BSU35710] and tagH [BSU35700] and tagO [BSU35530]